A KEGG organism pathway
Organism: Burkholderia humptydooensis MSMB43 (Prokaryotes > Bacteria > Betaproteobacteria > Burkholderia)
The steps and any description are KEGG's general ones. This genome's genes are matched to them by orthology.

[Reaction sequence 1 (genes listed for only part of it)]
Step 1: Acetyl-CoA <=> Acetoacetyl-CoA. 2 Acetyl-CoA <=> CoA + Acetoacetyl-CoA (R00238, EC 2.3.1.16, 2.3.1.9). Catalysed by acetyl-CoA C-acetyltransferase: AQ610_00100, AQ610_08590, AQ610_08620, AQ610_16825; acetyl-CoA acyltransferase: AQ610_08000.
Step 2: Acetoacetyl-CoA + Acetyl-CoA => (S)-3-Hydroxy-3-methylglutaryl-CoA. Reaction R01978. No gene is listed for this step.
Step 3: (S)-3-Hydroxy-3-methylglutaryl-CoA => Acetoacetate + Acetyl-CoA. (S)-3-Hydroxy-3-methylglutaryl-CoA <=> Acetyl-CoA + Acetoacetate (R01360, EC 4.1.3.4). Catalysed by hydroxymethylglutaryl-CoA lyase: AQ610_17005.
Step 4: Acetoacetate <=> (R)-3-Hydroxybutanoate. (R)-3-Hydroxybutanoate + NAD+ <=> Acetoacetate + NADH + H+ (R01361, EC 1.1.1.30). Catalysed by 3-hydroxybutyrate dehydrogenase: AQ610_19575, AQ610_21400.
Step 5: From the product of step 3: Acetoacetate => Acetone. Acetoacetate <=> Acetone + CO2 (R01366, EC 4.1.1.4). Catalysed by acetoacetate decarboxylase: AQ610_19580.

[Reaction sequence 2 (genes listed for only part of it)]
Step 1: L-Glutamate => 4-Aminobutanoate. Reaction R00261. No gene is listed for this step.
Step 2: 4-Aminobutanoate <=> Succinate semialdehyde. 4-Aminobutanoate + 2-Oxoglutarate <=> Succinate semialdehyde + L-Glutamate (R01648, EC 2.6.1.19). Catalysed by 4-aminobutyrate aminotransferase: AQ610_21045.
Step 3: Succinate semialdehyde => Succinate. Succinate semialdehyde + NAD+ + H2O <=> Succinate + NADH + H+ (R00713, EC 1.2.1.16). Catalysed by succinate-semialdehyde dehydrogenase / glutarate-semialdehyde dehydrogenase: gabD (AQ610_21040). Alternatively: Succinate semialdehyde + NADP+ + H2O <=> Succinate + NADPH + H+ (R00714, EC 1.2.1.16, 1.2.1.79). Catalysed by succinate-semialdehyde dehydrogenase / glutarate-semialdehyde dehydrogenase: gabD.

[Further reactions]
Acetoacetate <=> Acetoacetyl-CoA. Succinyl-CoA + Acetoacetate <=> Succinate + Acetoacetyl-CoA (R00410, EC 2.8.3.5). Catalysed by 3-oxoacid CoA-transferase subunit A: AQ610_10930; 3-oxoacid CoA-transferase subunit B: AQ610_10925.
Propan-2-ol <=> Acetone. Propan-2-ol + NAD+ <=> Acetone + NADH + H+ (R10703, EC 1.1.1.-). Catalysed by alcohol dehydrogenase: AQ610_26475.
Succinate <=> Fumarate. Quinone + Succinate <=> Hydroquinone + Fumarate (R02164, EC 1.3.5.1). Catalysed by succinate dehydrogenase flavoprotein subunit: AQ610_22055; succinate dehydrogenase iron-sulfur subunit: sdhB (AQ610_22060); succinate dehydrogenase cytochrome b subunit: AQ610_22045; succinate dehydrogenase membrane anchor subunit: AQ610_22050.
(R)-Malate <=> Pyruvate. (R)-Malate + NAD+ <=> Pyruvate + CO2 + NADH + H+ (R00215, EC 1.1.1.83). Catalysed by tartrate dehydrogenase/decarboxylase / D-malate dehydrogenase: AQ610_19550.
Pyruvate => (S)-2-Acetolactate. (S)-2-Acetolactate + CO2 <=> 2 Pyruvate (R00226, EC 2.2.1.6). Catalysed by acetolactate synthase I/II/III large subunit: AQ610_00755, AQ610_13185, AQ610_26150, AQ610_29855; acetolactate synthase I/III small subunit: AQ610_13180.
(R)-Acetoin <=> (R,R)-Butane-2,3-diol. (R,R)-Butane-2,3-diol + NAD+ <=> (R)-Acetoin + NADH + H+ (R02946, EC 1.1.1.4). Catalysed by meso-butanediol dehydrogenase / (S,S)-butanediol dehydrogenase / diacetyl reductase: AQ610_08335.
Diacetyl => (R)-Acetoin. (R)-Acetoin + NAD+ <=> Diacetyl + NADH + H+ (R02855, EC 1.1.1.303). Catalysed by meso-butanediol dehydrogenase / (S,S)-butanediol dehydrogenase / diacetyl reductase: AQ610_08335.
Diacetyl => (S)-Acetoin. Diacetyl + NADH + H+ <=> (S)-Acetoin + NAD+ (R09078, EC 1.1.1.304). Catalysed by meso-butanediol dehydrogenase / (S,S)-butanediol dehydrogenase / diacetyl reductase: AQ610_08335.
(S)-Acetoin <=> (S,S)-Butane-2,3-diol. (S,S)-Butane-2,3-diol + NAD+ <=> (S)-Acetoin + NADH + H+ (R03707, EC 1.1.1.76). Catalysed by meso-butanediol dehydrogenase / (S,S)-butanediol dehydrogenase / diacetyl reductase: AQ610_08335.
Butanal => Butanoyl-CoA. Butanal + CoA + NAD+ <=> Butanoyl-CoA + NADH + H+ (R01172, EC 1.2.1.10). Catalysed by acetaldehyde dehydrogenase: AQ610_12640, AQ610_29485.
Crotonoyl-CoA => Butanoyl-CoA. Butanoyl-CoA + NAD+ <=> Crotonoyl-CoA + NADH + H+ (R01171, EC 1.3.1.44). Catalysed by enoyl-[acyl-carrier protein] reductase / trans-2-enoyl-CoA reductase (NAD+): AQ610_11270.
Crotonoyl-CoA <=> (S)-3-Hydroxybutanoyl-CoA. (S)-3-Hydroxybutanoyl-CoA <=> Crotonoyl-CoA + H2O (R03026, EC 4.2.1.17). Catalysed by enoyl-CoA hydratase: AQ610_02530; 3-hydroxyacyl-CoA dehydrogenase / enoyl-CoA hydratase / 3-hydroxybutyryl-CoA epimerase: AQ610_00095.
(S)-3-Hydroxybutanoyl-CoA <=> Acetoacetyl-CoA. (S)-3-Hydroxybutanoyl-CoA + NAD+ <=> Acetoacetyl-CoA + NADH + H+ (R01975, EC 1.1.1.35). Catalysed by 3-hydroxyacyl-CoA dehydrogenase / enoyl-CoA hydratase / 3-hydroxybutyryl-CoA epimerase: AQ610_00095; 3-hydroxyacyl-CoA dehydrogenase: AQ610_07990, AQ610_15725, AQ610_16590.
(S)-3-Hydroxybutanoyl-CoA <=> (R)-3-Hydroxybutanoyl-CoA (R03276, EC 5.1.2.3). Catalysed by 3-hydroxyacyl-CoA dehydrogenase / enoyl-CoA hydratase / 3-hydroxybutyryl-CoA epimerase: AQ610_00095.
(R)-3-Hydroxybutanoyl-CoA <=> Acetoacetyl-CoA. (R)-3-Hydroxybutanoyl-CoA + NADP+ <=> Acetoacetyl-CoA + NADPH + H+ (R01977, EC 1.1.1.36). Catalysed by acetoacetyl-CoA reductase: AQ610_08595, AQ610_30035.
(R)-3-Hydroxybutanoyl-CoA <=> Poly-beta-hydroxybutyrate. n (R)-3-Hydroxybutanoyl-CoA <=> Poly-beta-hydroxybutyrate + n CoA (R04254, EC 2.3.1.304). Catalysed by poly[(R)-3-hydroxyalkanoate] polymerase subunit PhaC: AQ610_08585, AQ610_30210.
Poly-beta-hydroxybutyrate <=> (R)-3-((R)-3-Hydroxybutanoyloxy)butanoate. Poly-beta-hydroxybutyrate + H2O <=> Poly[(R)-3-hydroxybutanoate]x + (R)-3-((R)-3-Hydroxybutanoyloxy)butanoate (R05118, EC 3.1.1.75). Catalysed by poly(3-hydroxybutyrate) depolymerase: AQ610_11390, AQ610_13570.
(R)-3-((R)-3-Hydroxybutanoyloxy)butanoate <=> (R)-3-Hydroxybutanoate. (R)-3-((R)-3-Hydroxybutanoyloxy)butanoate + H2O <=> 2 (R)-3-Hydroxybutanoate (R00048, EC 3.1.1.22). Catalysed by hydroxybutyrate-dimer hydrolase: AQ610_04300.
4-Hydroxybutanoic acid <=> Succinate semialdehyde. 4-Hydroxybutanoic acid + NAD+ <=> Succinate semialdehyde + NADH + H+ (R01644, EC 1.1.1.61). Catalysed by 4-hydroxybutyrate dehydrogenase: AQ610_11175.
Succinyl-CoA <=> Succinate. Succinyl-CoA + Acetate <=> Acetyl-CoA + Succinate (R10343, EC 2.8.3.18). Catalysed by succinyl-CoA:acetate CoA-transferase: AQ610_28075.
meso-2,3-Butanediol <=> (R)-Acetoin. meso-2,3-Butanediol + NAD+ <=> (R)-Acetoin + NADH + H+ (R10505, EC 1.1.1.-). Catalysed by meso-butanediol dehydrogenase / (S,S)-butanediol dehydrogenase / diacetyl reductase: AQ610_08335.

The pathway described above: Butanoate metabolism - Burkholderia humptydooensis MSMB43
KEGG pathway bud00650
Class: Metabolism > Carbohydrate metabolism
